bin_019 (David-Lee86/min-com-choc): 5'-deoxyadenosine degradation II
Organism: an organism or community that the file does not name
4 reactions and 3 genes.

reaction | equation | compartment | EC | gene rule | PMID
5'-deoxyadenosine nuclosidase | 5'-deoxyadenosine + H2O -> 5-deoxy-D-ribose + adenine | cytosol | - | bin_019_contig11_32750_33451_- | -
RXN-21317 | ATP + 5-deoxy-D-ribose -> ADP + 5-deoxy-α-D-ribose 1-phosphate + H+ | cytosol | - | bin_019_contig28_48369_49565_+ | -
RXN-21315 | 5-deoxy-α-D-ribose 1-phosphate <-> 5-deoxy-D-ribulose 1-phosphate | cytosol | - | bin_019_contig28_47225_48208_- | -
RXN-21316 | 5-deoxy-D-ribulose 1-phosphate <-> glycerone phosphate + acetaldehyde | cytosol | - | - | -

Genes: bin_019_contig11_32750_33451_-, bin_019_contig28_48369_49565_+, bin_019_contig28_47225_48208_-